Glycine and Serine Metabolism in Lactobacillus parabrevis ATCC 53295 RODS DW
Subsystem of EMBL GEMs Lactobacillus parabrevis ATCC 53295 RODS DW, a genome-scale metabolic model of Lactobacillus parabrevis ATCC 53295 RODS DW. It holds 5 reactions and 4 genes.
The model file names no subsystems; reactions are grouped by the subsystem or pathway that their identifiers have in BiGG, VMH, KEGG or MetaCyc, so a group may be only a fragment of its pathway.

- NADP+ + D-Serine <=> 2-Aminomalonate semialdehyde + H+ + NADPH in the cytosol. D-serine dehydrogenase, encoded by WP_020089241.1.
- NADP+ + L-Serine <=> 2-Aminomalonate semialdehyde + H+ + NADPH in the cytosol. L-serine dehydrogenase (EC 1.1.1.276), encoded by WP_020088494.1 or WP_020089241.1.
- L-Serine + 5,6,7,8-Tetrahydrofolate <=> Glycine + H2O + 5,10-Methylenetetrahydrofolate in the cytosol. Glycine hydroxymethyltransferase, reversible (EC 2.1.2.1), encoded by WP_020088411.1.
- Acetyl-CoA + Glycine <=> L-2-Amino-3-oxobutanoate + CoA in the cytosol. Glycine C-acetyltransferase (EC 2.3.1.37), no gene assigned.
- ATP + (R)-Glycerate => D-Glycerate 2-phosphate + ADP + H+ in the cytosol. Glycerate kinase (EC 2.7.1.31), encoded by WP_020090491.1.

Genes: WP_020089241.1, WP_020088411.1, WP_020090491.1, WP_020088494.1